Parabacteroides_sp__ASF519_SEED_model (gregmedlock/bagm): Retinol metabolism
Organism: Parabacteroides sp. ASF519
3 reactions and 1 gene.
The model file names no subsystems; reactions are grouped by the subsystem or pathway that their identifiers have in BiGG, VMH, KEGG or MetaCyc, so a group may be only a fragment of its pathway.

1. Palmitoyl-CoA:retinol O-acyltransferase, EC 2.3.1.76
   Palmitoyl-CoA + Retinol <=> CoA + Retinol palmitate  (cytosol_0)
   Genes: fig|1235803.3.peg.1502

2. Acyl-CoA:retinol O-acyltransferase, EC 2.3.1.76
   Retinol + Acyl-CoA <=> CoA + H+ + Retinyl ester  (cytosol_0)
   Genes: fig|1235803.3.peg.1502

3. Palmitoyl-CoA:retinol O-acyltransferase, EC 2.3.1.76
   Palmitoyl-CoA + 11-cis-Retinol <=> CoA + 11-cis-Retinyl palmitate  (cytosol_0)
   Genes: fig|1235803.3.peg.1502